Glycerophospholipid Metabolism in an organism or community that the file does not name (part 2 of 2)
Subsystem of 130 (SBRG/bigg_models), a genome-scale metabolic model of an organism or community that the file does not name. It holds 246 reactions and 24 genes.

reaction | equation | compartment | EC | gene rule | PMID
2AGPGAT181: 2-acyl-glycerophospho-glycerol acyltransferase (n-C18:1) | ATP + octadecenoate (n-C18:1) + 2-Acyl-sn-glycero-3-phosphoglycerol (n-C18:1) → AMP + Diphosphate + Phosphatidylglycerol (dioctadec-11-enoyl, n-C18:1) | cytosol | - | ECDH1ME8569_2743 | -
ALR4x: Aldose reductase (acetol) | Acetol + H+ + NADH → (R)-Propane-1,2-diol + NAD+ | cytosol | - | ECDH1ME8569_3814 | -
GPDDA1: Glycerophosphodiester phosphodiesterase (Glycerophosphocholine) | H2O + sn-Glycero-3-phosphocholine → H+ + Glycerol 3-phosphate + Choline | cytosol | 3.1.4.2, 3.1.4.46 | ECDH1ME8569_3326 | -
GPDDA1pp: Glycerophosphodiester phosphodiesterase (Glycerophosphocholine) | sn-Glycero-3-phosphocholine + H2O → Glycerol 3-phosphate + Choline + H+ | periplasm | 3.1.4.2, 3.1.4.46 | ECDH1ME8569_2174 | -
GPDDA3: Glycerophosphodiester phosphodiesterase (Glycerophosphoserine) | H2O + Glycerophosphoserine → L-Serine + H+ + Glycerol 3-phosphate | cytosol | 3.1.4.46 | ECDH1ME8569_3326 | -
GPDDA3pp: Glycerophosphodiester phosphodiesterase (Glycerophosphoserine) | Glycerophosphoserine + H2O → L-Serine + Glycerol 3-phosphate + H+ | periplasm | 3.1.4.46 | ECDH1ME8569_2174 | -
GPDDA5: Glycerophosphodiester phosphodiesterase (Glycerophosphoinositol) | H2O + sn-Glycero-3-phospho-1-inositol → H+ + Glycerol 3-phosphate + myo-Inositol | cytosol | 3.1.4.44 | ECDH1ME8569_3326 | -
GPDDA5pp: Glycerophosphodiester phosphodiesterase (Glycerophosphoinositol) | sn-Glycero-3-phospho-1-inositol + H2O → Glycerol 3-phosphate + myo-Inositol + H+ | periplasm | 3.1.4.44 | ECDH1ME8569_2174 | -
LPLIPAL2A120: Lysophospholipase L2 (2-acylglycerophosphotidate, n-C12:0) | H2O + 2-dodecanoyl-sn-glycerol 3-phosphate → 2 H+ + Glycerol 3-phosphate + Dodecanoate (n-C12:0) | cytosol | 3.1.1.5 | ECDH1ME8569_3704 | -
LPLIPAL2A140: Lysophospholipase L2 (2-acylglycerophosphotidate, n-C14:0) | H2O + 2-tetradecanoyl-sn-glycerol 3-phosphate → tetradecanoate (n-C14:0) + Glycerol 3-phosphate + 2 H+ | cytosol | 3.1.1.5 | ECDH1ME8569_3704 | -
LPLIPAL2A141: Lysophospholipase L2 (2-acylglycerophosphotidate, n-C14:1) | H2O + 2-tetradec-7-enoyl-sn-glycerol 3-phosphate → 2 H+ + Glycerol 3-phosphate + tetradecenoate (n-C14:1) | cytosol | 3.1.1.5 | ECDH1ME8569_3704 | -
LPLIPAL2A160: Lysophospholipase L2 (2-acylglycerophosphotidate, n-C16:0) | H2O + 2-hexadecanoyl-sn-glycerol 3-phosphate → 2 H+ + Glycerol 3-phosphate + Hexadecanoate (n-C16:0) | cytosol | 3.1.1.5 | ECDH1ME8569_3704 | -
LPLIPAL2A161: Lysophospholipase L2 (2-acylglycerophosphotidate, n-C16:1) | H2O + 2-hexadec-9-enoyl-sn-glycerol 3-phosphate → 2 H+ + Glycerol 3-phosphate + Hexadecenoate (n-C16:1) | cytosol | - | ECDH1ME8569_3704 | -
LPLIPAL2A180: Lysophospholipase L2 (2-acylglycerophosphotidate, n-C18:0) | 2-octadecanoyl-sn-glycerol 3-phosphate + H2O → octadecanoate (n-C18:0) + 2 H+ + Glycerol 3-phosphate | cytosol | 3.1.1.5 | ECDH1ME8569_3704 | -
LPLIPAL2A181: Lysophospholipase L2 (2-acylglycerophosphotidate, n-C18:1) | 2-octadec-11-enoyl-sn-glycerol 3-phosphate + H2O → octadecenoate (n-C18:1) + Glycerol 3-phosphate + 2 H+ | cytosol | - | ECDH1ME8569_3704 | -
LPLIPAL2E120: Lysophospholipase L2 (2-acylglycerophosphoethanolamine, n-C12:0) | 2-Acyl-sn-glycero-3-phosphoethanolamine (n-C12:0) + H2O → sn-Glycero-3-phosphoethanolamine + Dodecanoate (n-C12:0) + H+ | cytosol | - | ECDH1ME8569_3704 | -
LPLIPAL2E140: Lysophospholipase L2 (2-acylglycerophosphoethanolamine, n-C14:0) | 2-Acyl-sn-glycero-3-phosphoethanolamine (n-C14:0) + H2O → H+ + tetradecanoate (n-C14:0) + sn-Glycero-3-phosphoethanolamine | cytosol | - | ECDH1ME8569_3704 | -
LPLIPAL2E141: Lysophospholipase L2 (2-acylglycerophosphoethanolamine, n-C14:1) | H2O + 2-Acyl-sn-glycero-3-phosphoethanolamine (n-C14:1) → H+ + tetradecenoate (n-C14:1) + sn-Glycero-3-phosphoethanolamine | cytosol | - | ECDH1ME8569_3704 | -
LPLIPAL2E160: Lysophospholipase L2 (2-acylglycerophosphoethanolamine, n-C16:0) | H2O + 2-Acyl-sn-glycero-3-phosphoethanolamine (n-C16:0) → H+ + Hexadecanoate (n-C16:0) + sn-Glycero-3-phosphoethanolamine | cytosol | 3.1.1.5 | ECDH1ME8569_3704 | -
LPLIPAL2E161: Lysophospholipase L2 (2-acylglycerophosphoethanolamine, n-C16:1) | 2-Acyl-sn-glycero-3-phosphoethanolamine (n-C16:1) + H2O → H+ + Hexadecenoate (n-C16:1) + sn-Glycero-3-phosphoethanolamine | cytosol | - | ECDH1ME8569_3704 | -
LPLIPAL2E180: Lysophospholipase L2 (2-acylglycerophosphoethanolamine, n-C18:0) | H2O + 2-Acyl-sn-glycero-3-phosphoethanolamine (n-C18:0) → octadecanoate (n-C18:0) + H+ + sn-Glycero-3-phosphoethanolamine | cytosol | 3.1.1.5 | ECDH1ME8569_3704 | -
LPLIPAL2E181: Lysophospholipase L2 (2-acylglycerophosphoethanolamine, n-C18:1) | 2-Acyl-sn-glycero-3-phosphoethanolamine (n-C18:1) + H2O → H+ + octadecenoate (n-C18:1) + sn-Glycero-3-phosphoethanolamine | cytosol | - | ECDH1ME8569_3704 | -
LPLIPAL2G120: Lysophospholipase L2 (2-acylglycerophosphoglycerol, n-C12:0) | H2O + 2-Acyl-sn-glycero-3-phosphoglycerol (n-C12:0) → Glycerophosphoglycerol + Dodecanoate (n-C12:0) + H+ | cytosol | - | ECDH1ME8569_3704 | -
LPLIPAL2G140: Lysophospholipase L2 (2-acylglycerophosphoglycerol, n-C14:0) | H2O + 2-Acyl-sn-glycero-3-phosphoglycerol (n-C14:0) → Glycerophosphoglycerol + tetradecanoate (n-C14:0) + H+ | cytosol | - | ECDH1ME8569_3704 | -
LPLIPAL2G141: Lysophospholipase L2 (2-acylglycerophosphoglycerol, n-C14:1) | H2O + 2-Acyl-sn-glycero-3-phosphoglycerol (n-C14:1) → Glycerophosphoglycerol + H+ + tetradecenoate (n-C14:1) | cytosol | - | ECDH1ME8569_3704 | -
LPLIPAL2G160: Lysophospholipase L2 (2-acylglycerophosphoglycerol, n-C16:0) | H2O + 2-Acyl-sn-glycero-3-phosphoglycerol (n-C16:0) → Glycerophosphoglycerol + H+ + Hexadecanoate (n-C16:0) | cytosol | - | ECDH1ME8569_3704 | -
LPLIPAL2G161: Lysophospholipase L2 (2-acylglycerophosphoglycerol, n-C16:1) | H2O + 2-Acyl-sn-glycero-3-phosphoglycerol (n-C16:1) → Glycerophosphoglycerol + Hexadecenoate (n-C16:1) + H+ | cytosol | - | ECDH1ME8569_3704 | -
LPLIPAL2G180: Lysophospholipase L2 (2-acylglycerophosphoglycerol, n-C18:0) | H2O + 2-Acyl-sn-glycero-3-phosphoglycerol (n-C18:0) → Glycerophosphoglycerol + octadecanoate (n-C18:0) + H+ | cytosol | - | ECDH1ME8569_3704 | -
LPLIPAL2G181: Lysophospholipase L2 (2-acylglycerophosphoglycerol, n-C18:1) | H2O + 2-Acyl-sn-glycero-3-phosphoglycerol (n-C18:1) → Glycerophosphoglycerol + octadecenoate (n-C18:1) + H+ | cytosol | - | ECDH1ME8569_3704 | -
PGPP120pp: Phosphatidylglycerol phosphate phosphatase (periplasm, n-C14:0) | H2O + Phosphatidylglycerophosphate (didodecanoyl, n-C12:0) → Phosphate + Phosphatidylglycerol (didodecanoyl, n-C12:0) | periplasm | 3.1.3.27 | ECDH1ME8569_0403 or ECDH1ME8569_1219 | -
CLPNS120pp: Cardiolipin synthase (periplasmic, n-C12:0) | 2 Phosphatidylglycerol (didodecanoyl, n-C12:0) ⇌ cardiolipin (tetradodecanoyl, n-C12:0) + Glycerol | periplasm | - | ECDH1ME8569_0742 or ECDH1ME8569_1189 | -
CLPNH120pp: Cardiolipin hydrolase (periplasm, n-C12:0) | cardiolipin (tetradodecanoyl, n-C12:0) + H2O → H+ + Phosphatidylglycerol (didodecanoyl, n-C12:0) + 1,2-didodecanoyl-sn-glycerol 3-phosphate | periplasm | - | - | -
PAPA120pp: Phosphatidate phosphatase (periplasmic, n-C12:0) | H2O + 1,2-didodecanoyl-sn-glycerol 3-phosphate → 1,2-Diacyl-sn-glycerol (didodecanoyl, n-C12:0) + Phosphate | periplasm | - | ECDH1ME8569_1219 | -
PLIPA1A120pp: Phospholipase A1 (phosphatidate, n-C12:0) (periplasm) | 1,2-didodecanoyl-sn-glycerol 3-phosphate + H2O → Dodecanoate (n-C12:0) + 2-dodecanoyl-sn-glycerol 3-phosphate | periplasm | 3.1.1.32 | ECDH1ME8569_3700 | -
PLIPA2A120pp: Phospholipase A2 (phosphatidate, n-C12:0) (periplasm) | 1,2-didodecanoyl-sn-glycerol 3-phosphate + H2O → 1-dodecanoyl-sn-glycerol 3-phosphate + Dodecanoate (n-C12:0) + H+ | periplasm | 3.1.1.4 | ECDH1ME8569_3700 | -
LPLIPAL1A120pp: Lysophospholipase L1 (2-acylglycerophosphotidate, n-C12:0) (periplasm) | 1-dodecanoyl-sn-glycerol 3-phosphate + H2O → Glycerol 3-phosphate + Dodecanoate (n-C12:0) + H+ | periplasm | 3.1.1.5 | ECDH1ME8569_0478 | -
PLIPA1G120pp: Phospholipase A1 (phosphatidylglycerol, n-C12:0) (periplasm) | H2O + Phosphatidylglycerol (didodecanoyl, n-C12:0) → H+ + Dodecanoate (n-C12:0) + 2-Acyl-sn-glycero-3-phosphoglycerol (n-C12:0) | periplasm | - | ECDH1ME8569_3700 | -
PLIPA2G120pp: Phospholipase A2 (phosphatidylglycerol, n-C12:0) (periplasm) | H2O + Phosphatidylglycerol (didodecanoyl, n-C12:0) → H+ + Dodecanoate (n-C12:0) + 1-Acyl-sn-glycero-3-phosphoglycerol (n-C12:0) | periplasm | - | ECDH1ME8569_3700 | -
LPLIPAL1G120pp: Lysophospholipase L1 (2-acylglycerophosphoglycerol, n-C12:0) (periplasm) | H2O + 1-Acyl-sn-glycero-3-phosphoglycerol (n-C12:0) → Dodecanoate (n-C12:0) + H+ + Glycerophosphoglycerol | periplasm | - | ECDH1ME8569_0478 | -
GPDDA4pp: Glycerophosphodiester phosphodiesterase (Glycerophosphoglycerol) | Glycerophosphoglycerol + H2O → Glycerol 3-phosphate + Glycerol + H+ | periplasm | 3.1.4.46 | ECDH1ME8569_2174 | -
CLPNS140pp: Cardiolipin synthase (periplasmic, n-C14:0) | 2 Phosphatidylglycerol (ditetradecanoyl, n-C14:0) ⇌ cardiolipin (tetratetradecanoyl, n-C14:0) + Glycerol | periplasm | - | ECDH1ME8569_1189 or ECDH1ME8569_0742 | -
CLPNH140pp: Cardiolipin hydrolase (periplasm, n-C14:0) | cardiolipin (tetratetradecanoyl, n-C14:0) + H2O → 1,2-ditetradecanoyl-sn-glycerol 3-phosphate + H+ + Phosphatidylglycerol (ditetradecanoyl, n-C14:0) | periplasm | - | - | -
PAPA140pp: Phosphatidate phosphatase (periplasmic, n-C14:0) | 1,2-ditetradecanoyl-sn-glycerol 3-phosphate + H2O → Phosphate + 1,2-Diacyl-sn-glycerol (ditetradecanoyl, n-C14:0) | periplasm | - | ECDH1ME8569_1219 | -
PLIPA1A140pp: Phospholipase A1 (phosphatidate, n-C14:0) (periplasm) | 1,2-ditetradecanoyl-sn-glycerol 3-phosphate + H2O → tetradecanoate (n-C14:0) + 2-tetradecanoyl-sn-glycerol 3-phosphate | periplasm | 3.1.1.32 | ECDH1ME8569_3700 | -
PLIPA2A140pp: Phospholipase A2 (phosphatidate, n-C14:0) (periplasm) | 1,2-ditetradecanoyl-sn-glycerol 3-phosphate + H2O → tetradecanoate (n-C14:0) + H+ + 1-tetradecanoyl-sn-glycerol 3-phosphate | periplasm | 3.1.1.4 | ECDH1ME8569_3700 | -
LPLIPAL1A140pp: Lysophospholipase L1 (2-acylglycerophosphotidate, n-C14:0) (periplasm) | H2O + 1-tetradecanoyl-sn-glycerol 3-phosphate → Glycerol 3-phosphate + tetradecanoate (n-C14:0) + H+ | periplasm | 3.1.1.5 | ECDH1ME8569_0478 | -
PLIPA1G140pp: Phospholipase A1 (phosphatidylglycerol, n-C14:0) (periplasm) | H2O + Phosphatidylglycerol (ditetradecanoyl, n-C14:0) → 2-Acyl-sn-glycero-3-phosphoglycerol (n-C14:0) + tetradecanoate (n-C14:0) + H+ | periplasm | - | ECDH1ME8569_3700 | -
PLIPA2G140pp: Phospholipase A2 (phosphatidylglycerol, n-C14:0) (periplasm) | H2O + Phosphatidylglycerol (ditetradecanoyl, n-C14:0) → 1-Acyl-sn-glycero-3-phosphoglycerol (n-C14:0) + tetradecanoate (n-C14:0) + H+ | periplasm | - | ECDH1ME8569_3700 | -
LPLIPAL1G140pp: Lysophospholipase L1 (2-acylglycerophosphoglycerol, n-C14:0) (periplasm) | 1-Acyl-sn-glycero-3-phosphoglycerol (n-C14:0) + H2O → tetradecanoate (n-C14:0) + Glycerophosphoglycerol + H+ | periplasm | - | ECDH1ME8569_0478 | -
CLPNS141pp: Cardiolipin synthase (periplasmic, n-C14:1) | 2 Phosphatidylglycerol (ditetradec-7-enoyl, n-C14:1) ⇌ cardiolipin (tetratetradec-7-enoyl, n-C14:1) + Glycerol | periplasm | - | ECDH1ME8569_0742 or ECDH1ME8569_1189 | -
CLPNH141pp: Cardiolipin hydrolase (periplasm, n-C14:1) | H2O + cardiolipin (tetratetradec-7-enoyl, n-C14:1) → Phosphatidylglycerol (ditetradec-7-enoyl, n-C14:1) + H+ + 1,2-ditetradec-7-enoyl-sn-glycerol 3-phosphate | periplasm | - | - | -
PAPA141pp: Phosphatidate phosphatase (periplasmic, n-C14:1) | 1,2-ditetradec-7-enoyl-sn-glycerol 3-phosphate + H2O → 1,2-Diacyl-sn-glycerol (ditetradec-7-enoyl, n-C14:1) + Phosphate | periplasm | - | ECDH1ME8569_1219 | -
PLIPA1A141pp: Phospholipase A1 (phosphatidate, n-C14:1) (periplasm) | 1,2-ditetradec-7-enoyl-sn-glycerol 3-phosphate + H2O → tetradecenoate (n-C14:1) + 2-tetradec-7-enoyl-sn-glycerol 3-phosphate | periplasm | 3.1.1.32 | ECDH1ME8569_3700 | -
PLIPA2A141pp: Phospholipase A2 (phosphatidate, n-C14:1) (periplasm) | 1,2-ditetradec-7-enoyl-sn-glycerol 3-phosphate + H2O → tetradecenoate (n-C14:1) + 1-tetradec-7-enoyl-sn-glycerol 3-phosphate + H+ | periplasm | 3.1.1.4 | ECDH1ME8569_3700 | -
LPLIPAL1A141pp: Lysophospholipase L1 (2-acylglycerophosphotidate, n-C14:1) (periplasm) | 1-tetradec-7-enoyl-sn-glycerol 3-phosphate + H2O → Glycerol 3-phosphate + tetradecenoate (n-C14:1) + H+ | periplasm | 3.1.1.5 | ECDH1ME8569_0478 | -
PLIPA1G141pp: Phospholipase A1 (phosphatidylglycerol, n-C14:1) (periplasm) | Phosphatidylglycerol (ditetradec-7-enoyl, n-C14:1) + H2O → tetradecenoate (n-C14:1) + 2-Acyl-sn-glycero-3-phosphoglycerol (n-C14:1) + H+ | periplasm | - | ECDH1ME8569_3700 | -
PLIPA2G141pp: Phospholipase A2 (phosphatidylglycerol, n-C14:1) (periplasm) | H2O + Phosphatidylglycerol (ditetradec-7-enoyl, n-C14:1) → tetradecenoate (n-C14:1) + H+ + 1-Acyl-sn-glycero-3-phosphoglycerol (n-C14:1) | periplasm | - | ECDH1ME8569_3700 | -
LPLIPAL1G141pp: Lysophospholipase L1 (2-acylglycerophosphoglycerol, n-C14:1) (periplasm) | 1-Acyl-sn-glycero-3-phosphoglycerol (n-C14:1) + H2O → tetradecenoate (n-C14:1) + H+ + Glycerophosphoglycerol | periplasm | - | ECDH1ME8569_0478 | -
CLPNS160pp: Cardiolipin synthase (periplasmic, n-C16:0) | 2 Phosphatidylglycerol (dihexadecanoyl, n-C16:0) ⇌ cardiolipin (tetrahexadecanoyl, n-C16:0) + Glycerol | periplasm | - | ECDH1ME8569_0742 or ECDH1ME8569_1189 | -
CLPNH160pp: Cardiolipin hydrolase (periplasm, n-C16:0) | cardiolipin (tetrahexadecanoyl, n-C16:0) + H2O → 1,2-dihexadecanoyl-sn-glycerol 3-phosphate + Phosphatidylglycerol (dihexadecanoyl, n-C16:0) + H+ | periplasm | - | - | -
PAPA160pp: Phosphatidate phosphatase (periplasmic, n-C16:0) | H2O + 1,2-dihexadecanoyl-sn-glycerol 3-phosphate → 1,2-Diacyl-sn-glycerol (dihexadecanoyl, n-C16:0) + Phosphate | periplasm | 3.1.3.4 | ECDH1ME8569_1219 | -
PLIPA1A160pp: Phospholipase A1 (phosphatidate, n-C16:0) (periplasm) | 1,2-dihexadecanoyl-sn-glycerol 3-phosphate + H2O → Hexadecanoate (n-C16:0) + 2-hexadecanoyl-sn-glycerol 3-phosphate | periplasm | 3.1.1.32 | ECDH1ME8569_3700 | -
PLIPA2A160pp: Phospholipase A2 (phosphatidate, n-C16:0) (periplasm) | 1,2-dihexadecanoyl-sn-glycerol 3-phosphate + H2O → 1-hexadecanoyl-sn-glycerol 3-phosphate + Hexadecanoate (n-C16:0) + H+ | periplasm | 3.1.1.4 | ECDH1ME8569_3700 | -
LPLIPAL1A160pp: Lysophospholipase L1 (2-acylglycerophosphotidate, n-C16:0) (periplasm) | 1-hexadecanoyl-sn-glycerol 3-phosphate + H2O → Glycerol 3-phosphate + Hexadecanoate (n-C16:0) + H+ | periplasm | 3.1.1.5 | ECDH1ME8569_0478 | -
PLIPA1G160pp: Phospholipase A1 (phosphatidylglycerol, n-C16:0) (periplasm) | Phosphatidylglycerol (dihexadecanoyl, n-C16:0) + H2O → 2-Acyl-sn-glycero-3-phosphoglycerol (n-C16:0) + Hexadecanoate (n-C16:0) + H+ | periplasm | - | ECDH1ME8569_3700 | -
PLIPA2G160pp: Phospholipase A2 (phosphatidylglycerol, n-C16:0) (periplasm) | Phosphatidylglycerol (dihexadecanoyl, n-C16:0) + H2O → 1-Acyl-sn-glycero-3-phosphoglycerol (n-C16:0) + Hexadecanoate (n-C16:0) + H+ | periplasm | - | ECDH1ME8569_3700 | -
LPLIPAL1G160pp: Lysophospholipase L1 (2-acylglycerophosphoglycerol, n-C16:0) (periplasm) | 1-Acyl-sn-glycero-3-phosphoglycerol (n-C16:0) + H2O → Hexadecanoate (n-C16:0) + H+ + Glycerophosphoglycerol | periplasm | - | ECDH1ME8569_0478 | -
CLPNS161pp: Cardiolipin synthase (periplasmic, n-C16:1) | 2 Phosphatidylglycerol (dihexadec-9-enoyl, n-C16:1) ⇌ Glycerol + cardiolipin (tetrahexadec-9-enoyl, n-C16:1) | periplasm | - | ECDH1ME8569_1189 or ECDH1ME8569_0742 | -
CLPNH161pp: Cardiolipin hydrolase (periplasm, n-C16:1) | H2O + cardiolipin (tetrahexadec-9-enoyl, n-C16:1) → 1,2-dihexadec-9-enoyl-sn-glycerol 3-phosphate + H+ + Phosphatidylglycerol (dihexadec-9-enoyl, n-C16:1) | periplasm | - | - | -
PAPA161pp: Phosphatidate phosphatase (periplasmic, n-C16:1) | 1,2-dihexadec-9-enoyl-sn-glycerol 3-phosphate + H2O → Phosphate + 1,2-Diacyl-sn-glycerol (dihexadec-9-enoyl, n-C16:1) | periplasm | - | ECDH1ME8569_1219 | -
PLIPA1A161pp: Phospholipase A1 (phosphatidate, n-C16:1) (periplasm) | 1,2-dihexadec-9-enoyl-sn-glycerol 3-phosphate + H2O → 2-hexadec-9-enoyl-sn-glycerol 3-phosphate + Hexadecenoate (n-C16:1) | periplasm | - | ECDH1ME8569_3700 | -
PLIPA2A161pp: Phospholipase A2 (phosphatidate, n-C16:1) (periplasm) | 1,2-dihexadec-9-enoyl-sn-glycerol 3-phosphate + H2O → Hexadecenoate (n-C16:1) + 1-hexadec-9-enoyl-sn-glycerol 3-phosphate + H+ | periplasm | - | ECDH1ME8569_3700 | -
LPLIPAL1A161pp: Lysophospholipase L1 (2-acylglycerophosphotidate, n-C16:1) (periplasm) | 1-hexadec-9-enoyl-sn-glycerol 3-phosphate + H2O → Hexadecenoate (n-C16:1) + Glycerol 3-phosphate + H+ | periplasm | - | ECDH1ME8569_0478 | -
PLIPA1G161pp: Phospholipase A1 (phosphatidylglycerol, n-C16:1) (periplasm) | Phosphatidylglycerol (dihexadec-9-enoyl, n-C16:1) + H2O → Hexadecenoate (n-C16:1) + 2-Acyl-sn-glycero-3-phosphoglycerol (n-C16:1) + H+ | periplasm | - | ECDH1ME8569_3700 | -
PLIPA2G161pp: Phospholipase A2 (phosphatidylglycerol, n-C16:1) (periplasm) | H2O + Phosphatidylglycerol (dihexadec-9-enoyl, n-C16:1) → Hexadecenoate (n-C16:1) + 1-Acyl-sn-glycero-3-phosphoglycerol (n-C16:1) + H+ | periplasm | - | ECDH1ME8569_3700 | -
LPLIPAL1G161pp: Lysophospholipase L1 (2-acylglycerophosphoglycerol, n-C16:1) (periplasm) | 1-Acyl-sn-glycero-3-phosphoglycerol (n-C16:1) + H2O → Hexadecenoate (n-C16:1) + Glycerophosphoglycerol + H+ | periplasm | - | ECDH1ME8569_0478 | -
CLPNS180pp: Cardiolipin synthase (periplasmic, n-C18:0) | 2 Phosphatidylglycerol (dioctadecanoyl, n-C18:0) ⇌ Glycerol + cardiolipin (tetraoctadecanoyl, n-C18:0) | periplasm | - | ECDH1ME8569_0742 or ECDH1ME8569_1189 | -
CLPNH180pp: Cardiolipin hydrolase (periplasm, n-C18:0) | cardiolipin (tetraoctadecanoyl, n-C18:0) + H2O → Phosphatidylglycerol (dioctadecanoyl, n-C18:0) + 1,2-dioctadecanoyl-sn-glycerol 3-phosphate + H+ | periplasm | - | - | -
PAPA180pp: Phosphatidate phosphatase (periplasmic, n-C18:0) | H2O + 1,2-dioctadecanoyl-sn-glycerol 3-phosphate → 1,2-Diacyl-sn-glycerol (dioctadecanoyl, n-C18:0) + Phosphate | periplasm | - | ECDH1ME8569_1219 | -
PLIPA1A180pp: Phospholipase A1 (phosphatidate, n-C18:0) (periplasm) | H2O + 1,2-dioctadecanoyl-sn-glycerol 3-phosphate → 2-octadecanoyl-sn-glycerol 3-phosphate + octadecanoate (n-C18:0) | periplasm | 3.1.1.32 | ECDH1ME8569_3700 | -
PLIPA2A180pp: Phospholipase A2 (phosphatidate, n-C18:0) (periplasm) | H2O + 1,2-dioctadecanoyl-sn-glycerol 3-phosphate → 1-octadecanoyl-sn-glycerol 3-phosphate + octadecanoate (n-C18:0) + H+ | periplasm | 3.1.1.4 | ECDH1ME8569_3700 | -
LPLIPAL1A180pp: Lysophospholipase L1 (2-acylglycerophosphotidate, n-C18:0) (periplasm) | 1-octadecanoyl-sn-glycerol 3-phosphate + H2O → Glycerol 3-phosphate + octadecanoate (n-C18:0) + H+ | periplasm | 3.1.1.5 | ECDH1ME8569_0478 | -
PLIPA1G180pp: Phospholipase A1 (phosphatidylglycerol, n-C18:0) (periplasm) | Phosphatidylglycerol (dioctadecanoyl, n-C18:0) + H2O → octadecanoate (n-C18:0) + 2-Acyl-sn-glycero-3-phosphoglycerol (n-C18:0) + H+ | periplasm | - | ECDH1ME8569_3700 | -
PLIPA2G180pp: Phospholipase A2 (phosphatidylglycerol, n-C18:0) (periplasm) | Phosphatidylglycerol (dioctadecanoyl, n-C18:0) + H2O → octadecanoate (n-C18:0) + 1-Acyl-sn-glycero-3-phosphoglycerol (n-C18:0) + H+ | periplasm | - | ECDH1ME8569_3700 | -
LPLIPAL1G180pp: Lysophospholipase L1 (2-acylglycerophosphoglycerol, n-C18:0) (periplasm) | H2O + 1-Acyl-sn-glycero-3-phosphoglycerol (n-C18:0) → octadecanoate (n-C18:0) + H+ + Glycerophosphoglycerol | periplasm | - | ECDH1ME8569_0478 | -
CLPNS181pp: Cardiolipin synthase (periplasmic, n-C18:1) | 2 Phosphatidylglycerol (dioctadec-11-enoyl, n-C18:1) ⇌ Glycerol + cardiolipin (tetraoctadec-11-enoyl, n-C18:1) | periplasm | - | ECDH1ME8569_0742 or ECDH1ME8569_1189 | -
CLPNH181pp: Cardiolipin hydrolase (periplasm, n-C18:1) | H2O + cardiolipin (tetraoctadec-11-enoyl, n-C18:1) → Phosphatidylglycerol (dioctadec-11-enoyl, n-C18:1) + 1,2-dioctadec-11-enoyl-sn-glycerol 3-phosphate + H+ | periplasm | - | - | -
PAPA181pp: Phosphatidate phosphatase (periplasmic, n-C18:1) | 1,2-dioctadec-11-enoyl-sn-glycerol 3-phosphate + H2O → 1,2-Diacyl-sn-glycerol (dioctadec-11-enoyl, n-C18:1) + Phosphate | periplasm | - | ECDH1ME8569_1219 | -
PLIPA1A181pp: Phospholipase A1 (phosphatidate, n-C18:1) (periplasm) | 1,2-dioctadec-11-enoyl-sn-glycerol 3-phosphate + H2O → octadecenoate (n-C18:1) + 2-octadec-11-enoyl-sn-glycerol 3-phosphate | periplasm | - | ECDH1ME8569_3700 | -
PLIPA2A181pp: Phospholipase A2 (phosphatidate, n-C18:1) (periplasm) | 1,2-dioctadec-11-enoyl-sn-glycerol 3-phosphate + H2O → H+ + octadecenoate (n-C18:1) + 1-octadec-11-enoyl-sn-glycerol 3-phosphate | periplasm | - | ECDH1ME8569_3700 | -
LPLIPAL1A181pp: Lysophospholipase L1 (2-acylglycerophosphotidate, n-C18:1) (periplasm) | H2O + 1-octadec-11-enoyl-sn-glycerol 3-phosphate → Glycerol 3-phosphate + octadecenoate (n-C18:1) + H+ | periplasm | - | ECDH1ME8569_0478 | -
PLIPA1G181pp: Phospholipase A1 (phosphatidylglycerol, n-C18:1) (periplasm) | Phosphatidylglycerol (dioctadec-11-enoyl, n-C18:1) + H2O → H+ + 2-Acyl-sn-glycero-3-phosphoglycerol (n-C18:1) + octadecenoate (n-C18:1) | periplasm | - | ECDH1ME8569_3700 | -
PLIPA2G181pp: Phospholipase A2 (phosphatidylglycerol, n-C18:1) (periplasm) | Phosphatidylglycerol (dioctadec-11-enoyl, n-C18:1) + H2O → octadecenoate (n-C18:1) + 1-Acyl-sn-glycero-3-phosphoglycerol (n-C18:1) + H+ | periplasm | - | ECDH1ME8569_3700 | -
LPLIPAL1G181pp: Lysophospholipase L1 (2-acylglycerophosphoglycerol, n-C18:1) (periplasm) | H2O + 1-Acyl-sn-glycero-3-phosphoglycerol (n-C18:1) → octadecenoate (n-C18:1) + H+ + Glycerophosphoglycerol | periplasm | - | ECDH1ME8569_0478 | -
PGPP140pp: Phosphatidylglycerol phosphate phosphatase (periplasm, n-C14:0) | Phosphatidylglycerophosphate (ditetradecanoyl, n-C14:0) + H2O → Phosphate + Phosphatidylglycerol (ditetradecanoyl, n-C14:0) | periplasm | - | ECDH1ME8569_0403 or ECDH1ME8569_1219 | -
PGPP141pp: Phosphatidylglycerol phosphate phosphatase (periplasm, n-C14:1) | Phosphatidylglycerophosphate (ditetradec-7-enoyl, n-C14:1) + H2O → Phosphatidylglycerol (ditetradec-7-enoyl, n-C14:1) + Phosphate | periplasm | - | ECDH1ME8569_0403 or ECDH1ME8569_1219 | -
PGPP160pp: Phosphatidylglycerol phosphate phosphatase (periplasm, n-C16:0) | Phosphatidylglycerophosphate (dihexadecanoyl, n-C16:0) + H2O → Phosphatidylglycerol (dihexadecanoyl, n-C16:0) + Phosphate | periplasm | 3.1.3.27 | ECDH1ME8569_0403 or ECDH1ME8569_1219 | -
PGPP161pp: Phosphatidylglycerol phosphate phosphatase (periplasm, n-C16:1) | Phosphatidylglycerophosphate (dihexadec-9-enoyl, n-C16:1) + H2O → Phosphate + Phosphatidylglycerol (dihexadec-9-enoyl, n-C16:1) | periplasm | 3.1.3.27 | ECDH1ME8569_0403 or ECDH1ME8569_1219 | -
PGPP180pp: Phosphatidylglycerol phosphate phosphatase (periplasm, n-C18:0) | H2O + Phosphatidylglycerophosphate (dioctadecanoyl, n-C18:0) → Phosphatidylglycerol (dioctadecanoyl, n-C18:0) + Phosphate | periplasm | 3.1.3.27 | ECDH1ME8569_0403 or ECDH1ME8569_1219 | -
PGPP181pp: Phosphatidylglycerol phosphate phosphatase (periplasm, n-C18:1) | Phosphatidylglycerophosphate (dioctadec-11-enoyl, n-C18:1) + H2O → Phosphatidylglycerol (dioctadec-11-enoyl, n-C18:1) + Phosphate | periplasm | 3.1.3.27 | ECDH1ME8569_0403 or ECDH1ME8569_1219 | -
PLIPA1E120pp: Phospholipase A1 (phosphatidylethanolamine, n-C12:0) (periplasm) | H2O + phosphatidylethanolamine (didodecanoyl, n-C12:0) → 2-Acyl-sn-glycero-3-phosphoethanolamine (n-C12:0) + H+ + Dodecanoate (n-C12:0) | periplasm | - | ECDH1ME8569_3700 | -
PLIPA1E140pp: Phospholipase A1 (phosphatidylethanolamine, n-C14:0) (periplasm) | phosphatidylethanolamine (ditetradecanoyl, n-C14:0) + H2O → tetradecanoate (n-C14:0) + H+ + 2-Acyl-sn-glycero-3-phosphoethanolamine (n-C14:0) | periplasm | - | ECDH1ME8569_3700 | -
PLIPA1E141pp: Phospholipase A1 (phosphatidylethanolamine, n-C14:1) (periplasm) | H2O + phosphatidylethanolamine (ditetradec-7-enoyl, n-C14:1) → tetradecenoate (n-C14:1) + H+ + 2-Acyl-sn-glycero-3-phosphoethanolamine (n-C14:1) | periplasm | - | ECDH1ME8569_3700 | -
PLIPA1E160pp: Phospholipase A1 (phosphatidylethanolamine, n-C16:0) (periplasm) | phosphatidylethanolamine (dihexadecanoyl, n-C16:0) + H2O → 2-Acyl-sn-glycero-3-phosphoethanolamine (n-C16:0) + Hexadecanoate (n-C16:0) + H+ | periplasm | 3.1.1.32 | ECDH1ME8569_3700 | -
PLIPA1E161pp: Phospholipase A1 (phosphatidylethanolamine, n-C16:1) (periplasm) | phosphatidylethanolamine (dihexadec-9enoyl, n-C16:1) + H2O → Hexadecenoate (n-C16:1) + 2-Acyl-sn-glycero-3-phosphoethanolamine (n-C16:1) + H+ | periplasm | - | ECDH1ME8569_3700 | -
PLIPA1E180pp: Phospholipase A1 (phosphatidylethanolamine, n-C18:0) (periplasm) | phosphatidylethanolamine (dioctadecanoyl, n-C18:0) + H2O → 2-Acyl-sn-glycero-3-phosphoethanolamine (n-C18:0) + octadecanoate (n-C18:0) + H+ | periplasm | 3.1.1.32 | ECDH1ME8569_3700 | -
PLIPA1E181pp: Phospholipase A1 (phosphatidylethanolamine, n-C18:1) (periplasm) | phosphatidylethanolamine (dioctadec-11-enoyl, n-C18:1) + H2O → 2-Acyl-sn-glycero-3-phosphoethanolamine (n-C18:1) + octadecenoate (n-C18:1) + H+ | periplasm | - | ECDH1ME8569_3700 | -
PLIPA2E120pp: Phospholipase A2 (phosphatidylethanolamine, n-C12:0) (periplasm) | phosphatidylethanolamine (didodecanoyl, n-C12:0) + H2O → 1-Acyl-sn-glycero-3-phosphoethanolamine (n-C12:0) + Dodecanoate (n-C12:0) + H+ | periplasm | - | ECDH1ME8569_3700 | -
LPLIPAL1E120pp: Lysophospholipase L1 (2-acylglycerophosphoethanolamine, n-C12:0) (periplasm) | H2O + 1-Acyl-sn-glycero-3-phosphoethanolamine (n-C12:0) → sn-Glycero-3-phosphoethanolamine + Dodecanoate (n-C12:0) + H+ | periplasm | - | ECDH1ME8569_0478 | -
GPDDA2pp: Glycerophosphodiester phosphodiesterase (Glycerophosphoethanolamine) | sn-Glycero-3-phosphoethanolamine + H2O → Glycerol 3-phosphate + Ethanolamine + H+ | periplasm | 3.1.4.2, 3.1.4.46 | ECDH1ME8569_2174 | -
PLIPA2E140pp: Phospholipase A2 (phosphatidylethanolamine, n-C14:0) (periplasm) | phosphatidylethanolamine (ditetradecanoyl, n-C14:0) + H2O → tetradecanoate (n-C14:0) + 1-Acyl-sn-glycero-3-phosphoethanolamine (n-C14:0) + H+ | periplasm | - | ECDH1ME8569_3700 | -
LPLIPAL1E140pp: Lysophospholipase L1 (2-acylglycerophosphoethanolamine, n-C14:0) (periplasm) | H2O + 1-Acyl-sn-glycero-3-phosphoethanolamine (n-C14:0) → tetradecanoate (n-C14:0) + sn-Glycero-3-phosphoethanolamine + H+ | periplasm | - | ECDH1ME8569_0478 | -
PLIPA2E141pp: Phospholipase A2 (phosphatidylethanolamine, n-C14:1) (periplasm) | H2O + phosphatidylethanolamine (ditetradec-7-enoyl, n-C14:1) → 1-Acyl-sn-glycero-3-phosphoethanolamine (n-C14:1) + tetradecenoate (n-C14:1) + H+ | periplasm | - | ECDH1ME8569_3700 | -
LPLIPAL1E141pp: Lysophospholipase L1 (2-acylglycerophosphoethanolamine, n-C14:1) (periplasm) | 1-Acyl-sn-glycero-3-phosphoethanolamine (n-C14:1) + H2O → sn-Glycero-3-phosphoethanolamine + tetradecenoate (n-C14:1) + H+ | periplasm | - | ECDH1ME8569_0478 | -
PLIPA2E160pp: Phospholipase A2 (phosphatidylethanolamine, n-C16:0) (periplasm) | H2O + phosphatidylethanolamine (dihexadecanoyl, n-C16:0) → 1-Acyl-sn-glycero-3-phosphoethanolamine (n-C16:0) + Hexadecanoate (n-C16:0) + H+ | periplasm | - | ECDH1ME8569_3700 | -
LPLIPAL1E160pp: Lysophospholipase L1 (2-acylglycerophosphoethanolamine, n-C16:0) (periplasm) | 1-Acyl-sn-glycero-3-phosphoethanolamine (n-C16:0) + H2O → sn-Glycero-3-phosphoethanolamine + Hexadecanoate (n-C16:0) + H+ | periplasm | - | ECDH1ME8569_0478 | -
PLIPA2E161pp: Phospholipase A2 (phosphatidylethanolamine, n-C16:1) (periplasm) | phosphatidylethanolamine (dihexadec-9enoyl, n-C16:1) + H2O → Hexadecenoate (n-C16:1) + 1-Acyl-sn-glycero-3-phosphoethanolamine (n-C16:1) + H+ | periplasm | - | ECDH1ME8569_3700 | -
LPLIPAL1E161pp: Lysophospholipase L1 (2-acylglycerophosphoethanolamine, n-C16:1) (periplasm) | H2O + 1-Acyl-sn-glycero-3-phosphoethanolamine (n-C16:1) → Hexadecenoate (n-C16:1) + sn-Glycero-3-phosphoethanolamine + H+ | periplasm | - | ECDH1ME8569_0478 | -
PLIPA2E180pp: Phospholipase A2 (phosphatidylethanolamine, n-C18:0) (periplasm) | phosphatidylethanolamine (dioctadecanoyl, n-C18:0) + H2O → 1-Acyl-sn-glycero-3-phosphoethanolamine (n-C18:0) + octadecanoate (n-C18:0) + H+ | periplasm | - | ECDH1ME8569_3700 | -
LPLIPAL1E180pp: Lysophospholipase L1 (2-acylglycerophosphoethanolamine, n-C18:0) (periplasm) | 1-Acyl-sn-glycero-3-phosphoethanolamine (n-C18:0) + H2O → octadecanoate (n-C18:0) + sn-Glycero-3-phosphoethanolamine + H+ | periplasm | - | ECDH1ME8569_0478 | -
PLIPA2E181pp: Phospholipase A2 (phosphatidylethanolamine, n-C18:1) (periplasm) | phosphatidylethanolamine (dioctadec-11-enoyl, n-C18:1) + H2O → octadecenoate (n-C18:1) + H+ + 1-Acyl-sn-glycero-3-phosphoethanolamine (n-C18:1) | periplasm | - | ECDH1ME8569_3700 | -
LPLIPAL1E181pp: Lysophospholipase L1 (2-acylglycerophosphoethanolamine, n-C18:1) (periplasm) | H2O + 1-Acyl-sn-glycero-3-phosphoethanolamine (n-C18:1) → sn-Glycero-3-phosphoethanolamine + octadecenoate (n-C18:1) + H+ | periplasm | - | ECDH1ME8569_0478 | -